D-galactose detoxification in an organism or community that the file does not name
Subsystem of 374_genome (pavan-kumar-s/community_modelling), a genome-scale metabolic model of an organism or community that the file does not name. It holds 4 reactions and 2 genes.

1. UDPglucose 4-epimerase, EC 5.1.3.2
   UDP-glucose <-> UDP-galactose  (cytosol)
   Genes: NODE_1_21621_20593

2. UTP:alpha-D-galactose-1-phosphate uridylyltransferase, EC 2.7.7.64, 2.7.7.10
   UTP + D-Galactose 1-phosphate <-> PPi + UDP-galactose  (cytosol)
   Genes: NODE_2_439403_438624

3. UDP-N-acetyl-D-glucosamine 4-epimerase, EC 5.1.3.7
   UDP-N-acetylglucosamine <-> UDP-N-acetyl-D-galactosamine  (cytosol)
   Genes: NODE_1_21621_20593

4. dTDPglucose 4-epimerase, EC 5.1.3.2
   dTDPglucose <-> dTDP-galactose  (cytosol)
   Genes: NODE_1_21621_20593